GCA_006742065.1 (dienerlab/2026_strain_course): Entner-Doudoroff shunt
Organism: an organism or community that the file does not name
5 reactions and 3 genes.

reaction | equation | compartment | EC | gene rule | PMID
rxn01477_c0: 6-Phospho-D-gluconate hydro-lyase(2-dehydro-3-deoxy-6-phospho-D-gluconate-forming) | 6-Phospho-D-gluconate -> H2O + 2-Keto-3-deoxy-6-phosphogluconate | cytosol | 4.2.1.12 | AP019716_1_243 | -
rxn03884_c0: 2-dehydro-3-deoxy-D-gluconate-6-phosphate D-glyceraldehyde-3-phosphate-lyase | 2-Keto-3-deoxy-6-phosphogluconate <-> Pyruvate + Glyceraldehyde3-phosphate | cytosol | 4.1.2.55, 4.1.2.14 | - | -
rxn00783_c0: 2-dehydro-3-deoxy-D-galactonate-6-phosphate D-glyceraldehyde-3-phosphate-lyase (pyruvate-forming) | 2-Dehydro-3-deoxy-D-galactonate 6-phosphate <-> Pyruvate + Glyceraldehyde3-phosphate | cytosol | 4.1.2.55, 4.1.2.14 | - | -
rxn15044_c0: D-4-Hydroxy-2-oxoglutarate glyoxylate-lyase | (2R)-2-hydroxy-4-oxopentanedioate <-> Pyruvate + Glyoxalate | cytosol | 4.1.1.112 | AP019716_1_1164 or AP019716_1_3394 | -
rxn15296_c0: 6-Phospho-D-gluconate hydro-lyase(2-dehydro-3-deoxy-6-phospho-D-gluconate-forming) | 6-Phospho-D-gluconate -> H2O + 2-Dehydro-3-deoxy-D-galactonate 6-phosphate | cytosol | 4.2.1.12 | AP019716_1_243 | -

Genes: AP019716_1_243, AP019716_1_1164, AP019716_1_3394